SRR9205603.asm1 (Gibbons-Lab/2021_microbiome_course_data): Polyprenyl Metabolism
Organism: an organism or community that the file does not name
8 reactions and 4 genes.
The model file names no subsystems; reactions are grouped by the subsystem or pathway that their identifiers have in BiGG, VMH, KEGG or MetaCyc, so a group may be only a fragment of its pathway.

1. HMEDS
   2-C-methyl-D-erythritol 2,4-cyclodiphosphate + 2 Reduced ferredoxin => 2 Oxidized ferredoxin + H2O + Hmbpp c  (cytosol)
   Genes: k141_32_34

2. HMEDR
   2 H+ + Hmbpp c + Nicotinamide adenine dinucleotide - reduced => H2O + Isopentenyl diphosphate + Nicotinamide adenine dinucleotide  (cytosol)
   Genes: k141_110_2

3. DCPDPS
   Farnesyl diphosphate + 7 Isopentenyl diphosphate => (E,E,E,E,E,E,E,Z,Z) Decaprenyl diphosphate + 7 Diphosphate  (cytosol)
   MetaNetX MNXR97190

4. UDPDPS2
   (E,E,E,E,E,E,E,Z,Z) Decaprenyl diphosphate + Isopentenyl diphosphate + H+ => Diphosphate + Undecaprenyl diphosphate  (cytosol)
   Genes: k141_111_165
   MetaNetX MNXR105053

5. Decaprenyl synthase, EC 2.5.1.91
   Farnesyl diphosphate + 7 Isopentenyl diphosphate => All trans Decaprenyl diphosphate + 7 Diphosphate  (cytosol)
   Genes: k141_111_165 or k141_145_49
   Rhea 27802, 27803; KEGG R09249; MetaNetX MNXR97778

6. Undecaprenyl-diphosphate synthase
   All trans Decaprenyl diphosphate + Isopentenyl diphosphate + H+ => Diphosphate + Undecaprenyl diphosphate  (cytosol)
   Genes: k141_111_165
   MetaNetX MNXR105052

7. IPDPUDCT
   Geranylgeranyl diphosphate + 7 Isopentenyl diphosphate + H+ => 7 Diphosphate + Undecaprenyl diphosphate  (cytosol)
   Genes: k141_111_165

8. 2C-methyl-D-erythritol 2,4 cyclodiphosphate dehydratase
   2-C-methyl-D-erythritol 2,4-cyclodiphosphate + H+ => 1-hydroxy-2-methyl-2-(E)-butenyl 4-diphosphate + H2O  (cytosol)
   Genes: k141_32_34
   MetaNetX MNXR101447

Genes: k141_111_165, k141_145_49, k141_110_2, k141_32_34